# Metabolic pathways - Pseudorca crassidens (false killer whale) (part 4 of 5)
KEGG pathway pcrs01100
Organism: Pseudorca crassidens (false killer whale)
Projected from a reference pathway through KEGG orthologs, so not all of it need apply to this organism.
Only part of this genome's gene assignments is listed here.

Further reactions
- alpha-D-Ribose 1-phosphate <=> D-Ribose 5-phosphate (R01057, EC 5.4.2.2). Catalysed by phosphoglucomutase: PGM1.
- UMP <=> UTP. UTP + H2O <=> UMP + Diphosphate (R00662, EC 3.6.1.9). Catalysed by ectonucleotide pyrophosphatase/phosphodiesterase family member 1/3: ENPP1, ENPP3.
- UMP <=> Uridine. UMP + H2O <=> Uridine + Orthophosphate (R00963, EC 3.1.3.5). Catalysed by 5'-nucleotidase: NT5C1B, NT5DC4, NT5C2, NT5M, NT5C, NT5C1A.
- UMP <=> Uridine. UTP + Uridine <=> UDP + UMP (R00967). Catalysed by uridine kinase: UCKL1, UCK2, UCK1.
- UMP <=> Uridine. GTP + Uridine <=> GDP + UMP (R00968, EC 2.7.1.48). Catalysed by uridine kinase: UCKL1, UCK2, UCK1.
- UMP <=> Uridine. ITP + Uridine <=> IDP + UMP (R00970). Catalysed by uridine kinase: UCKL1, UCK2, UCK1.
- UMP <=> Uridine. dGTP + Uridine <=> dGDP + UMP (R01880). Catalysed by uridine kinase: UCKL1, UCK2, UCK1.
- UMP <=> Uridine. dTTP + Uridine <=> dTDP + UMP (R02097). Catalysed by uridine kinase: UCKL1, UCK2, UCK1.
- UMP <=> Uridine. dCTP + Uridine <=> dCDP + UMP (R02327). Catalysed by uridine kinase: UCKL1, UCK2, UCK1.
- UMP <=> Uridine. dUTP + Uridine <=> dUDP + UMP (R02332). Catalysed by uridine kinase: UCKL1, UCK2, UCK1.
- Riboflavin <=> FMN. FMN + H2O <=> Riboflavin + Orthophosphate (R00548, EC 3.1.3.2). Catalysed by tartrate-resistant acid phosphatase type 5: ACP5 (137222422).
- FAD <=> FMN. FAD + H2O <=> AMP + FMN (R00160, EC 3.6.1.9). Catalysed by ectonucleotide pyrophosphatase/phosphodiesterase family member 1/3: ENPP1, ENPP3.
- Thiamin diphosphate <=> Thiamin triphosphate. Thiamin triphosphate + H2O <=> Thiamin diphosphate + Orthophosphate (R00618, EC 3.6.1.28). Catalysed by thiamine-triphosphatase: THTPA (137225838).
- 1-Phosphatidyl-D-myo-inositol <=> Inositol 1-phosphate. 1-Phosphatidyl-D-myo-inositol + H2O <=> Inositol 1-phosphate + 1,2-Diacyl-sn-glycerol (R03332, EC 3.1.4.11). Catalysed by phosphatidylinositol phospholipase C, gamma-1: PLCG1; phosphatidylinositol phospholipase C, delta: PLCD3, PLCD4, PLCD1; phosphatidylinositol phospholipase C, beta: PLCB4, PLCB1, PLCB2, PLCB3; phosphatidylinositol phospholipase C, gamma-2: PLCG2; phosphatidylinositol phospholipase C, eta: PLCH1.
- Inositol 1-phosphate <=> myo-Inositol. Inositol 1-phosphate + H2O <=> myo-Inositol + Orthophosphate (R01185, EC 3.1.3.25). Catalysed by myo-inositol-1(or 4)-monophosphatase: IMPA2, IMPA1.
- 1-Phosphatidyl-D-myo-inositol <=> 1-Phosphatidyl-1D-myo-inositol 3-phosphate. ATP + 1-Phosphatidyl-D-myo-inositol <=> ADP + 1-Phosphatidyl-1D-myo-inositol 3-phosphate (R03362, EC 2.7.1.137, 2.7.1.154). Catalysed by phosphatidylinositol 3-kinase: PIK3C3 (137203334); phosphatidylinositol-4-phosphate 3-kinase: PIK3C2G (137201685), PIK3C2B (137219950), PIK3C2A (137230406).
- 1-Phosphatidyl-D-myo-inositol <=> 1-Phosphatidyl-1D-myo-inositol 3-phosphate. 1-Phosphatidyl-1D-myo-inositol 3-phosphate + H2O <=> 1-Phosphatidyl-D-myo-inositol + Orthophosphate (R03363, EC 3.1.3.67). Catalysed by phosphatidylinositol-3,4,5-trisphosphate 3-phosphatase and dual-specificity protein phosphatase PTEN: PTEN (137209034).
- 1-Phosphatidyl-D-myo-inositol <=> 1-Phosphatidyl-1D-myo-inositol 4-phosphate. 1-Phosphatidyl-1D-myo-inositol 4-phosphate + H2O <=> 1-Phosphatidyl-D-myo-inositol + Orthophosphate (R11680, EC 3.1.3.-). Catalysed by phosphatidylinositol 4-phosphatase: SACM1L (137232343).
- 1-Phosphatidyl-1D-myo-inositol 4-phosphate <=> 1-Phosphatidyl-D-myo-inositol 4,5-bisphosphate. 1-Phosphatidyl-D-myo-inositol 4,5-bisphosphate + H2O <=> 1-Phosphatidyl-1D-myo-inositol 4-phosphate + Orthophosphate (R04404, EC 3.1.3.36). Catalysed by inositol polyphosphate 5-phosphatase INPP5E: INPP5E (137227230); synaptojanin: SYNJ2 (137204396), SYNJ1 (137225392).
- 1-Phosphatidyl-1D-myo-inositol 4-phosphate <=> 1-Phosphatidyl-1D-myo-inositol 3,4-bisphosphate. ATP + 1-Phosphatidyl-1D-myo-inositol 4-phosphate <=> ADP + 1-Phosphatidyl-1D-myo-inositol 3,4-bisphosphate (R05795, EC 2.7.1.154). Catalysed by phosphatidylinositol-4-phosphate 3-kinase: PIK3C2G, PIK3C2B, PIK3C2A.
- 1-Phosphatidyl-1D-myo-inositol 3,4-bisphosphate <=> 1-Phosphatidyl-1D-myo-inositol 3-phosphate. 1-Phosphatidyl-1D-myo-inositol 3,4-bisphosphate + H2O <=> 1-Phosphatidyl-1D-myo-inositol 3-phosphate + Orthophosphate (R07299, EC 3.1.3.66). Catalysed by inositol polyphosphate-4-phosphatase: INPP4A, INPP4B.
- (GlcN)1 (Ino(acyl)-P)1 (Man)4 (EtN)1 (P)1 <=> (GlcN)1 (Ino(acyl)-P)1 (Man)4 (EtN)2 (P)2. Phosphatidylethanolamine + G00140 <=> 1,2-Diacyl-sn-glycerol + G00141 (R05923, EC 2.7.-.-). Catalysed by GPI ethanolamine phosphate transferase 2/3 subunit F: PIGF.
- (GlcN)1 (Ino(acyl)-P)1 (Man)4 (EtN)2 (P)2 <=> (GlcN)1 (Ino(acyl)-P)1 (Man)4 (EtN)3 (P)3. Phosphatidylethanolamine + G00141 <=> 1,2-Diacyl-sn-glycerol + G00151 (R05924, EC 2.7.-.-). Catalysed by GPI ethanolamine phosphate transferase 2/3 subunit F: PIGF.
- L-Homocysteine <=> L-Methionine. S-Methyl-L-methionine + L-Homocysteine <=> 2 L-Methionine (R11063, EC 2.1.1.10). Catalysed by homocysteine S-methyltransferase: BHMT2 (137221426).
- UDP-glucose <=> D-Glucose 1-phosphate. UDP-glucose + H2O <=> UMP + D-Glucose 1-phosphate (R00287, EC 3.6.1.9). Catalysed by ectonucleotide pyrophosphatase/phosphodiesterase family member 1/3: ENPP1, ENPP3.
- Sucrose <=> D-Glucose + D-Fructose. Sucrose + H2O <=> D-Fructose + D-Glucose (R00801, EC 3.2.1.10, 3.2.1.20, 3.2.1.48). Catalysed by sucrase-isomaltase: SI; neutral alpha-glucosidase C: GANC (137227818).
- D-Glucose 1-phosphate <=> alpha-D-Glucose 1,6-bisphosphate. 3-Phospho-D-glyceroyl phosphate + D-Glucose 1-phosphate <=> 3-Phospho-D-glycerate + alpha-D-Glucose 1,6-bisphosphate (R01660, EC 2.7.1.106). Catalysed by glucose-1,6-bisphosphate synthase: PGM2L1 (137230596).
- D-Glucuronolactone <=> D-Glucarate. D-Glucuronolactone + NAD+ + 2 H2O <=> D-Glucarate + NADH + H+ (R02957, EC 1.2.1.3). Catalysed by aldehyde dehydrogenase family 9 member A1: ALDH9A1.
- L-Arabitol <=> L-Arabinose. L-Arabitol + NAD+ <=> L-Arabinose + NADH + H+ (R01758, EC 1.1.1.21). Catalysed by aldehyde reductase: AKR1B1 (137229328).
- L-Arabitol <=> L-Arabinose. L-Arabitol + NADP+ <=> L-Arabinose + NADPH + H+ (R01759, EC 1.1.1.21). Catalysed by aldehyde reductase: AKR1B1.
- (GlcNAc)3 (Man)3 (Asn)1 <=> (GlcNAc)3 (LFuc)1 (Man)3 (Asn)1. GDP-L-fucose + G00014 <=> GDP + G10770 (R09319, EC 2.4.1.68). Catalysed by glycoprotein 6-alpha-L-fucosyltransferase: FUT8.
- Indole-3-acetaldehyde <=> Indole-3-acetate. Indole-3-acetaldehyde + NAD+ + H2O <=> Indole-3-acetate + NADH + H+ (R02678, EC 1.2.1.3). Catalysed by aldehyde dehydrogenase family 9 member A1: ALDH9A1.
- L-Kynurenine <=> 4-(2-Aminophenyl)-2,4-dioxobutanoate. L-Kynurenine + 2-Oxoglutarate <=> 4-(2-Aminophenyl)-2,4-dioxobutanoate + L-Glutamate (R01956, EC 2.6.1.7). Catalysed by kynurenine---oxoglutarate transaminase / cysteine-S-conjugate beta-lyase / glutamine---phenylpyruvate transaminase: KYAT3, KYAT1; kynurenine/2-aminoadipate aminotransferase: LOC137228227, LOC137228228.
- 1-Methylnicotinamide <=> N1-Methyl-4-pyridone-5-carboxamide. 1-Methylnicotinamide + Oxygen + H2O <=> N1-Methyl-4-pyridone-5-carboxamide + Hydrogen peroxide + H+ (R04085, EC 1.2.3.1). Catalysed by aldehyde oxidase: AOX1, LOC137226353.
- 1-Methylnicotinamide <=> N1-Methyl-2-pyridone-5-carboxamide. 1-Methylnicotinamide + Oxygen + H2O <=> N1-Methyl-2-pyridone-5-carboxamide + Hydrogen peroxide + H+ (R08408, EC 1.2.3.1). Catalysed by aldehyde oxidase: AOX1, LOC137226353.
- Nicotinate D-ribonucleotide <=> Deamino-NAD+. Deamino-NAD+ + H2O <=> AMP + Nicotinate D-ribonucleotide (R03004, EC 3.6.1.22, 3.6.1.9). Catalysed by ectonucleotide pyrophosphatase/phosphodiesterase family member 1/3: ENPP1, ENPP3; NAD+ diphosphatase: NUDT13 (137208530), NUDT12 (137221536).
- Nicotinate D-ribonucleotide <=> Nicotinate D-ribonucleoside. Nicotinate D-ribonucleotide + H2O <=> Nicotinate D-ribonucleoside + Orthophosphate (R03346, EC 3.1.3.5). Catalysed by 5'-nucleotidase: NT5C1B, NT5DC4, NT5C2, NT5M, NT5C, NT5C1A.
- NAD+ <=> Nicotinamide. NAD+ + Histone N6-acetyl-L-lysine + H2O <=> Nicotinamide + Histone-L-lysine + O-Acetyl-ADP-ribose + H+ (R10633, EC 2.3.1.286). Catalysed by NAD-dependent protein deacetylase sirtuin 3: SIRT3 (137229774); NAD-dependent protein deacetylase sirtuin 5: SIRT5 (137231571).
- NAD+ <=> Nicotinamide. NAD+ + Protein N6-acetyl-L-lysine + H2O <=> Nicotinamide + Protein lysine + O-Acetyl-ADP-ribose + H+ (R10634, EC 2.3.1.286). Catalysed by NAD-dependent protein deacetylase sirtuin 3: SIRT3; NAD-dependent protein deacetylase sirtuin 5: SIRT5.
- NAD+ <=> NADP+. NADPH + NAD+ + H+ <=> NADP+ + NADH + H+ (R13176, EC 7.1.1.1). Catalysed by proton-translocating NAD(P)+ transhydrogenase: NNT (137221263).
- dGDP <=> dGTP. dGTP + Pyruvate <=> dGDP + Phosphoenolpyruvate (R01858, EC 2.7.1.40). Catalysed by pyruvate kinase: PKM.
- Links Enzyme N6-(lipoyl)lysine + 4-Methyl-2-oxopentanoate and [Dihydrolipoyllysine-residue (2-methylpropanoyl)transferase] S-(3-methylbutanoyl)dihydrolipoyllysine. 4-Methyl-2-oxopentanoate + Enzyme N6-(lipoyl)lysine <=> [Dihydrolipoyllysine-residue (2-methylpropanoyl)transferase] S-(3-methylbutanoyl)dihydrolipoyllysine + CO2 (R01702, EC 1.2.4.4). Catalysed by 2-oxoisovalerate dehydrogenase E1 component subunit alpha: BCKDHA.
- L-Arginine <=> N(omega)-Hydroxyarginine. L-Arginine + Oxygen + NADPH + H+ <=> N(omega)-Hydroxyarginine + NADP+ + H2O (R00558, EC 1.14.13.39). Catalysed by nitric-oxide synthase, brain: NOS1 (137203847); nitric-oxide synthase, inducible: NOS2 (137212788).
- N(omega)-Hydroxyarginine <=> Nitric oxide. NADPH + 2 N(omega)-Hydroxyarginine + 2 Oxygen + H+ <=> NADP+ + 2 Nitric oxide + 2 L-Citrulline + 2 H2O (R00111, EC 1.14.13.39). Catalysed by nitric-oxide synthase, brain: NOS1; nitric-oxide synthase, inducible: NOS2.
- 4-Guanidinobutanoate <=> 4-Aminobutanoate. L-Arginine + 4-Aminobutanoate <=> L-Ornithine + 4-Guanidinobutanoate (R01989, EC 2.1.4.1). Catalysed by glycine amidinotransferase: GATM.
- 4-Aminobutanoate <=> Homocarnosine. Homocarnosine + H2O <=> 4-Aminobutanoate + L-Histidine (R01992, EC 3.4.13.20). Catalysed by beta-Ala-His dipeptidase: CNDP1.
- D-Arginine <=> 5-Guanidino-2-oxopentanoate. D-Arginine + H2O + Oxygen <=> 5-Guanidino-2-oxopentanoate + Ammonia + Hydrogen peroxide (R02923, EC 1.4.3.3). Catalysed by D-amino-acid oxidase: DAO.
- L-Citrulline <=> L-Arginine. 2 L-Arginine + 4 Oxygen + 3 NADPH + 3 H+ <=> 2 Nitric oxide + 2 L-Citrulline + 3 NADP+ + 4 H2O (R00557, EC 1.14.13.39). Catalysed by nitric-oxide synthase, brain: NOS1; nitric-oxide synthase, inducible: NOS2.
- D-Gluconic acid <=> D-Glucono-1,5-lactone. D-Glucono-1,5-lactone + H2O <=> D-Gluconic acid (R01519, EC 3.1.1.17). Catalysed by gluconolactonase: RGN.
- D-Gluconic acid <=> 6-Phospho-D-gluconate. ATP + D-Gluconic acid <=> ADP + 6-Phospho-D-gluconate (R01737, EC 2.7.1.12). Catalysed by gluconokinase: IDNK (137227983).
- Pregnenolone <=> 3beta-Hydroxypregn-5-en-20-one sulfate. Pregnenolone + Sulfate <=> 3beta-Hydroxypregn-5-en-20-one sulfate + H2O (R08942, EC 3.1.6.2). Catalysed by steryl-sulfatase: LOC137217388, LOC137217866.
- Pregnenolone <=> 3beta-Hydroxypregn-5-en-20-one sulfate. Pregnenolone + 3'-Phosphoadenylyl sulfate <=> 3beta-Hydroxypregn-5-en-20-one sulfate + Adenosine 3',5'-bisphosphate (R08978, EC 2.8.2.2). Catalysed by alcohol sulfotransferase: SULT2B1.
- 11beta-Hydroxyandrost-4-ene-3,17-dione <=> Adrenosterone. 11beta-Hydroxyandrost-4-ene-3,17-dione + NADP+ <=> Adrenosterone + NADPH + H+ (R04758, EC 1.1.1.146). Catalysed by corticosteroid 11-beta-dehydrogenase isozyme 1: HSD11B1, HSD11B1L.
- Androstenedione <=> 5alpha-Androstane-3,17-dione. 5alpha-Androstane-3,17-dione + NADP+ <=> Androstenedione + NADPH + H+ (R10242, EC 1.3.1.22). Catalysed by 3-oxo-5-alpha-steroid 4-dehydrogenase 2: SRD5A2; 3-oxo-5-alpha-steroid 4-dehydrogenase 3 / polyprenol reductase: SRD5A3, LOC137230035.
- Dehydroepiandrosterone <=> Dehydroepiandrosterone sulfate. Dehydroepiandrosterone sulfate + H2O <=> Dehydroepiandrosterone + Sulfate (R03404, EC 3.1.6.2). Catalysed by steryl-sulfatase: LOC137217388, LOC137217866.
- Dehydroepiandrosterone <=> Dehydroepiandrosterone sulfate. 3'-Phosphoadenylyl sulfate + Dehydroepiandrosterone <=> Adenosine 3',5'-bisphosphate + Dehydroepiandrosterone sulfate (R03405, EC 2.8.2.2). Catalysed by alcohol sulfotransferase: SULT2B1.
- Estrone <=> Estradiol-17beta. Estradiol-17beta + NAD+ <=> Estrone + NADH + H+ (R02352, EC 1.1.1.62). Catalysed by 17beta-estradiol 17-dehydrogenase: HSD17B1 (137212972); 17beta-estradiol 17-dehydrogenase / 3alpha(17beta)-hydroxysteroid dehydrogenase (NAD+): HSD17B2.
- Estradiol-17beta <=> Estriol. Estradiol-17beta + H+ + Oxygen + NADPH <=> Estriol + NADP+ + H2O (R03089, EC 1.14.14.1). Catalysed by cytochrome P450 family 1 subfamily A1: LOC137232195.
- Estriol <=> 16alpha-Hydroxyestrone. Estriol + NAD+ <=> 16alpha-Hydroxyestrone + NADH + H+ (R04681, EC 1.1.1.62). Catalysed by 17beta-estradiol 17-dehydrogenase: HSD17B1; 17beta-estradiol 17-dehydrogenase / 3alpha(17beta)-hydroxysteroid dehydrogenase (NAD+): HSD17B2.
- Estriol <=> 16alpha-Hydroxyestrone. Estriol + NADP+ <=> 16alpha-Hydroxyestrone + NADPH + H+ (R04682, EC 1.1.1.62). Catalysed by 17beta-estradiol 17-dehydrogenase: HSD17B1; 17beta-estradiol 17-dehydrogenase / 3alpha(17beta)-hydroxysteroid dehydrogenase (NAD+): HSD17B2.
- Estrone <=> Estradiol-17beta. Estradiol-17beta + NADP+ <=> Estrone + NADPH + H+ (R02353, EC 1.1.1.62). Catalysed by 17beta-estradiol 17-dehydrogenase: HSD17B1; 17beta-estradiol 17-dehydrogenase / 3alpha(17beta)-hydroxysteroid dehydrogenase (NAD+): HSD17B2.
- dTTP <=> dTMP. dTTP + H2O <=> dTMP + Diphosphate (R11323, EC 3.6.1.9). Catalysed by ectonucleotide pyrophosphatase/phosphodiesterase family member 1/3: ENPP1, ENPP3.
- Thymidine <=> dTMP. dTMP + H2O <=> Thymidine + Orthophosphate (R01569, EC 3.1.3.5). Catalysed by 5'-nucleotidase: NT5C1B, NT5DC4, NT5C2, NT5M, NT5C, NT5C1A.
- Sialyl T antigen <=> (Gal)1 (GalNAc)1 (Neu5Ac)2 (Ser/Thr)1. CMP-N-acetylneuraminate + Sialyl T antigen <=> CMP + G00027 (R05914, EC 2.4.3.7). Catalysed by N-acetylgalactosaminide alpha-2,6-sialyltransferase (sialyltransferase 7D): ST6GALNAC4 (137227414).
- (GalNAc)1 (GlcNAc)1 (Ser/Thr)1 <=> (Gal)1 (GalNAc)1 (GlcNAc)1 (Ser/Thr)1. UDP-D-galactose + G00031 <=> UDP + G00032 (R07628, EC 2.4.1.-). Catalysed by beta-1,4-galactosyltransferase 5: B4GALT5, LOC137226359.
- Biotin <=> Biotinyl-5'-AMP. ATP + Biotin <=> Diphosphate + Biotinyl-5'-AMP (R01074, EC 6.3.4.10, 6.3.4.11, 6.3.4.15, 6.3.4.9). Catalysed by biotin---protein ligase: HLCS (137225439).
- Biotinyl-5'-AMP <=> Holo-[carboxylase]. Biotinyl-5'-AMP + Apo-[carboxylase] <=> AMP + Holo-[carboxylase] (R05145, EC 6.3.4.10, 6.3.4.11, 6.3.4.15, 6.3.4.9). Catalysed by biotin---protein ligase: HLCS.
- Maltose <=> D-Glucose. Maltose + H2O <=> 2 D-Glucose (R00028, EC 3.2.1.20). Catalysed by neutral alpha-glucosidase C: GANC.
- 6-Pyruvoyltetrahydropterin <=> 6-Lactoyl-5,6,7,8-tetrahydropterin. 6-Lactoyl-5,6,7,8-tetrahydropterin + NADP+ <=> 6-Pyruvoyltetrahydropterin + NADPH + H+ (R04285, EC 1.1.1.21). Catalysed by aldehyde reductase: AKR1B1.
- 6-Lactoyl-5,6,7,8-tetrahydropterin <=> Tetrahydrobiopterin. Tetrahydrobiopterin + NADP+ <=> 6-Lactoyl-5,6,7,8-tetrahydropterin + NADPH + H+ (R01813, EC 1.1.1.153). Catalysed by sepiapterin reductase: SPR.
- Tetrahydrobiopterin <=> Dihydrobiopterin. Dihydrobiopterin + NADH + H+ <=> Tetrahydrobiopterin + NAD+ (R01793, EC 1.5.1.34). Catalysed by dihydropteridine reductase: QDPR (137223579).
- 7,8-Dihydrobiopterin <=> Sepiapterin. 7,8-Dihydrobiopterin + NADP+ <=> Sepiapterin + NADPH + H+ (R02975, EC 1.1.1.153). Catalysed by sepiapterin reductase: SPR.
- Tetrahydrobiopterin <=> Dihydrobiopterin. Dihydrobiopterin + NADPH + H+ <=> Tetrahydrobiopterin + NADP+ (R01794, EC 1.5.1.34). Catalysed by dihydropteridine reductase: QDPR.
- Tetrahydrobiopterin <=> 6-(1'-Hydroxy-2'-oxopropyl)-tetrahydropterin. Tetrahydrobiopterin + NADP+ <=> 6-(1'-Hydroxy-2'-oxopropyl)-tetrahydropterin + NADPH + H+ (R11764, EC 1.1.1.21). Catalysed by aldehyde reductase: AKR1B1.
- 6-(1'-Hydroxy-2'-oxopropyl)-tetrahydropterin <=> 6-Pyruvoyltetrahydropterin. 6-(1'-Hydroxy-2'-oxopropyl)-tetrahydropterin + NADP+ <=> 6-Pyruvoyltetrahydropterin + NADPH + H+ (R11763, EC 1.1.1.153). Catalysed by sepiapterin reductase: SPR.
- Tetrahydrobiopterin <=> 7,8-Dihydrobiopterin. Tetrahydrobiopterin + NADP+ <=> 7,8-Dihydrobiopterin + NADPH + H+ (R11765, EC 1.5.1.3). Catalysed by dihydrofolate reductase: LOC137206720, DHFR.
- Tyramine <=> 4-Hydroxyphenylacetaldehyde. Tyramine + H2O + Oxygen <=> 4-Hydroxyphenylacetaldehyde + Ammonia + Hydrogen peroxide (R02382, EC 1.4.3.21). Catalysed by primary-amine oxidase: AOC3, AOC2.
- Very-long-chain acyl-CoA <=> Very-long-chain trans-2,3-dehydroacyl-CoA. Very-long-chain acyl-CoA + NADP+ <=> Very-long-chain trans-2,3-dehydroacyl-CoA + NADPH + H+ (R10828, EC 1.3.1.93). Catalysed by very-long-chain enoyl-CoA reductase: TECR (137222414).
- 1,3-Diaminopropane <=> 3-Aminopropanal. 1,3-Diaminopropane + Oxygen + H2O <=> 3-Aminopropanal + Ammonia + Hydrogen peroxide (R03139, EC 1.4.3.21). Catalysed by primary-amine oxidase: AOC3, AOC2.
- Sphinganine <=> Sphinganine 1-phosphate. ATP + Sphinganine <=> ADP + Sphinganine 1-phosphate (R02976, EC 2.7.1.91). Catalysed by sphingosine kinase: SPHK1, SPHK2.
- Sphinganine <=> Dihydroceramide. Dihydroceramide + H2O <=> Fatty acid + Sphinganine (R06518, EC 3.5.1.23). Catalysed by dihydroceramidase: ACER3 (137230645).
- Sphinganine <=> Sphinganine 1-phosphate. Sphinganine 1-phosphate + H2O <=> Sphinganine + Orthophosphate (R06520, EC 3.1.3.4). Catalysed by phospholipid phosphatase: PLPP3, PLPP1, PLPP2.
- N-Acylsphingosine <=> Ceramide 1-phosphate. ATP + N-Acylsphingosine <=> ADP + Ceramide 1-phosphate (R01495, EC 2.7.1.138). Catalysed by ceramide kinase: CERK (137202611).
- N-Acylsphingosine <=> Sphingosine. Acyl-CoA + Sphingosine <=> CoA + N-Acylsphingosine (R01496, EC 2.3.1.297, 2.3.1.298). Catalysed by very-long-chain ceramide synthase / ultra-long-chain ceramide synthase: CERS3.
- Sphingosine <=> Sphingosine 1-phosphate. Sphingosine 1-phosphate + H2O <=> Sphingosine + Orthophosphate (R06521, EC 3.1.3.4). Catalysed by phospholipid phosphatase: PLPP3, PLPP1, PLPP2.
- Sphingosine <=> Psychosine. Psychosine + H2O <=> D-Galactose + Sphingosine (R13179, EC 3.2.1.46). Catalysed by galactosylceramidase: GALC (137219699).
- N-Acylsphingosine <=> Glucosylceramide. Glucosylceramide + H2O <=> D-Glucose + N-Acylsphingosine (R01498, EC 3.2.1.45). Catalysed by non-lysosomal glucosylceramidase: GBA2 (137227706).
- N-Acylsphingosine <=> Sphingomyelin. Sphingomyelin + H2O <=> N-Acylsphingosine + Choline phosphate (R02541, EC 3.1.4.12). Catalysed by sphingomyelin phosphodiesterase: SMPD1 (137230524).
- N-Acylsphingosine <=> Galactosylceramide. Galactosylceramide + H2O <=> D-Galactose + N-Acylsphingosine (R03617, EC 3.2.1.46). Catalysed by galactosylceramidase: GALC.
- Galactosylceramide <=> GM4. Galactosylceramide + N-Acetylneuraminate <=> GM4 + H2O (R04018, EC 3.2.1.18). Catalysed by sialidase-2/3/4: NEU3 (137230614).
- Galactosylceramide <=> Sulfatide. Sulfatide + H2O <=> Galactosylceramide + Sulfate (R04856, EC 3.1.6.8). Catalysed by arylsulfatase A: ARSA (137202657).
- N-Acylsphingosine <=> Ceramide 1-phosphate. Ceramide 1-phosphate + H2O <=> N-Acylsphingosine + Orthophosphate (R06522, EC 3.1.3.4). Catalysed by phospholipid phosphatase: PLPP3, PLPP1, PLPP2.
- N-Acylsphingosine <=> Sphingomyelin. N-Acylsphingosine + Phosphatidylcholine <=> Sphingomyelin + 1,2-Diacyl-sn-glycerol (R08969, EC 2.7.8.27). Catalysed by sphingomyelin synthase / ceramide phosphoethanolamine synthase / phosphatidylethanolamine phospholipase C: SGMS1 (137209040), SGMS2 (137223511).
- (GlcNAc)2 (Man)5 (Asn)1 <=> (GlcNAc)3 (Man)5 (Asn)1. UDP-N-acetyl-D-glucosamine + G00012 <=> UDP + G00013 (R05983, EC 2.4.1.101). Catalysed by alpha-1,3-mannosyl-glycoprotein beta-1,2-N-acetylglucosaminyltransferase: MGAT1 (137222173).
- (GalNAc)2 (GlcA)1 (S)2 <=> DWA-2. G12336 + H2O <=> DWA-2 + N-Acetylgalactosamine 4-sulfate (R07825, EC 3.2.1.35). Catalysed by hyaluronoglucosaminidase: HYAL3.
- Molybdoenzyme molybdenum cofactor <=> Thio-molybdenum cofactor. Molybdoenzyme molybdenum cofactor + L-Cysteine + Reduced acceptor + H+ <=> Thio-molybdenum cofactor + L-Alanine + H2O + Acceptor (R11583, EC 2.8.1.9). Catalysed by molybdenum cofactor sulfurtransferase: MOCOS (137203345).
- Dopamine <=> 3,4-Dihydroxyphenylacetaldehyde. Dopamine + H2O + Oxygen <=> 3,4-Dihydroxyphenylacetaldehyde + Ammonia + Hydrogen peroxide (R04300, EC 1.4.3.21). Catalysed by primary-amine oxidase: AOC3, AOC2.
- Dopamine <=> 3-Methoxytyramine. S-Adenosyl-L-methionine + Dopamine <=> S-Adenosyl-L-homocysteine + 3-Methoxytyramine (R04301, EC 2.1.1.6). Catalysed by catechol O-methyltransferase: COMT (137203531), TOMT (137230557).
- Homovanillate <=> 3,4-Dihydroxyphenylacetate. S-Adenosyl-L-methionine + 3,4-Dihydroxyphenylacetate <=> S-Adenosyl-L-homocysteine + Homovanillate (R03304, EC 2.1.1.6). Catalysed by catechol O-methyltransferase: COMT, TOMT.
- gamma-L-Glutamyl-L-cysteine <=> 5-Oxoproline + L-Cysteine (R02743, EC 4.3.2.9). Catalysed by gamma-glutamylcyclotransferase: GGCT (137229158).
- 5-Oxoproline <=> L-Glutamate. ATP + 5-Oxoproline + 2 H2O <=> ADP + Orthophosphate + L-Glutamate (R00251, EC 3.5.2.9). Catalysed by 5-oxoprolinase (ATP-hydrolysing): OPLAH (137210590).
- Propanoate <=> Propanoyl-CoA. ATP + Propanoate + CoA <=> AMP + Diphosphate + Propanoyl-CoA (R00925, EC 6.2.1.1, 6.2.1.17). Catalysed by acetyl-CoA synthetase: ACSS1, ACSS2; propionyl-CoA synthetase: ACSS3 (137202236).
- myo-Inositol 4-phosphate <=> myo-Inositol. myo-Inositol 4-phosphate + H2O <=> myo-Inositol + Orthophosphate (R01186, EC 3.1.3.25). Catalysed by myo-inositol-1(or 4)-monophosphatase: IMPA2, IMPA1.
- D-myo-Inositol 1,4,5-trisphosphate <=> 1D-myo-Inositol 1,3,4,5-tetrakisphosphate. 1D-myo-Inositol 1,3,4,5-tetrakisphosphate + H2O <=> D-myo-Inositol 1,4,5-trisphosphate + Orthophosphate (R03434, EC 3.1.3.62). Catalysed by multiple inositol-polyphosphate phosphatase / 2,3-bisphosphoglycerate 3-phosphatase: MINPP1.
- 1D-myo-Inositol 1,3,4,5-tetrakisphosphate <=> 1D-myo-Inositol 1,3,4-trisphosphate. ATP + 1D-myo-Inositol 1,3,4-trisphosphate <=> ADP + 1D-myo-Inositol 1,3,4,5-tetrakisphosphate (R03428, EC 2.7.1.159). Catalysed by inositol-1,3,4-trisphosphate 5/6-kinase / inositol-tetrakisphosphate 1-kinase: ITPK1.
- D-myo-Inositol 1,4,5-trisphosphate <=> 1D-myo-Inositol 1,4,5,6-tetrakisphosphate. ATP + D-myo-Inositol 1,4,5-trisphosphate <=> ADP + 1D-myo-Inositol 1,4,5,6-tetrakisphosphate (R05800, EC 2.7.1.151). Catalysed by inositol-polyphosphate multikinase: IPMK.
- 1D-myo-Inositol 1,4,5,6-tetrakisphosphate <=> 1D-myo-Inositol 1,3,4,5,6-pentakisphosphate. ATP + 1D-myo-Inositol 1,4,5,6-tetrakisphosphate <=> ADP + 1D-myo-Inositol 1,3,4,5,6-pentakisphosphate (R05801, EC 2.7.1.151). Catalysed by inositol-polyphosphate multikinase: IPMK.
- 4-Aminobutyraldehyde <=> 4-Aminobutanoate. 4-Aminobutyraldehyde + NADP+ + H2O <=> 4-Aminobutanoate + NADPH + H+ (R01986, EC 1.2.1.3). Catalysed by aldehyde dehydrogenase family 9 member A1: ALDH9A1.
- 4-Aminobutyraldehyde <=> 4-Aminobutanoate. 4-Aminobutyraldehyde + NAD+ + H2O <=> 4-Aminobutanoate + NADH + H+ (R02549, EC 1.2.1.3). Catalysed by aldehyde dehydrogenase family 9 member A1: ALDH9A1.
- N-Methylputrescine <=> 1-Methylpyrrolinium. N-Methylputrescine + Oxygen + H+ <=> 1-Methylpyrrolinium + Hydrogen peroxide + Ammonia (R04027, EC 1.4.3.21). Catalysed by primary-amine oxidase: AOC3, AOC2.
- 5-Hydroxy-L-tryptophan <=> 5-Hydroxy-N-formylkynurenine. 5-Hydroxy-L-tryptophan + Oxygen <=> 5-Hydroxy-N-formylkynurenine (R02702, EC 1.13.11.52). Catalysed by indoleamine 2,3-dioxygenase: IDO2, IDO1.
- L-Adrenaline <=> L-Metanephrine. S-Adenosyl-L-methionine + L-Adrenaline <=> S-Adenosyl-L-homocysteine + L-Metanephrine (R02920, EC 2.1.1.6). Catalysed by catechol O-methyltransferase: COMT, TOMT.
- 3,4-Dihydroxyphenylethyleneglycol <=> 3-Methoxy-4-hydroxyphenylethyleneglycol. S-Adenosyl-L-methionine + 3,4-Dihydroxyphenylethyleneglycol <=> S-Adenosyl-L-homocysteine + 3-Methoxy-4-hydroxyphenylethyleneglycol (R04881, EC 2.1.1.6). Catalysed by catechol O-methyltransferase: COMT, TOMT.
- 3,4-Dihydroxymandelate <=> 3-Methoxy-4-hydroxymandelate. S-Adenosyl-L-methionine + 3,4-Dihydroxymandelate <=> S-Adenosyl-L-homocysteine + 3-Methoxy-4-hydroxymandelate (R04887, EC 2.1.1.6). Catalysed by catechol O-methyltransferase: COMT, TOMT.
- L-Noradrenaline <=> L-Normetanephrine. S-Adenosyl-L-methionine + L-Noradrenaline <=> S-Adenosyl-L-homocysteine + L-Normetanephrine (R02534, EC 2.1.1.6). Catalysed by catechol O-methyltransferase: COMT, TOMT.
- D-Galactose <=> Galactitol. D-Galactose + NADH + H+ <=> Galactitol + NAD+ (R01093, EC 1.1.1.21). Catalysed by aldehyde reductase: AKR1B1.
- D-Galactose <=> Galactitol. D-Galactose + NADPH + H+ <=> Galactitol + NADP+ (R01095, EC 1.1.1.21). Catalysed by aldehyde reductase: AKR1B1.
- UDP-alpha-D-galactose <=> Lactose. UDP-alpha-D-galactose + D-Glucose <=> UDP + Lactose (R00503, EC 2.4.1.22). Catalysed by beta-1,4-galactosyltransferase 1: B4GALT1; beta-1,4-galactosyltransferase 2: B4GALT2.
- Lactose <=> alpha-D-Glucose + D-Galactose. Lactose + H2O <=> alpha-D-Glucose + D-Galactose (R01678, EC 3.2.1.108). Catalysed by lactase-phlorizin hydrolase: LCT (137226686).
- Raffinose <=> Sucrose. Raffinose + H2O <=> D-Galactose + Sucrose (R01103, EC 3.2.1.22). Catalysed by alpha-galactosidase: GLA (137217041).
- Melibiose <=> D-Glucose. Melibiose + H2O <=> D-Galactose + D-Glucose (R01101, EC 3.2.1.22). Catalysed by alpha-galactosidase: GLA.
- D-Gal alpha 1->6D-Gal alpha 1->6D-Glucose <=> D-Galactose. D-Gal alpha 1->6D-Gal alpha 1->6D-Glucose + H2O <=> D-Galactose + Melibiose (R05549, EC 3.2.1.22). Catalysed by alpha-galactosidase: GLA.
- Raffinose <=> Stachyose. Stachyose + H2O <=> Raffinose + D-Galactose (R03634, EC 3.2.1.22). Catalysed by alpha-galactosidase: GLA.
- sn-Glycerol 3-phosphate <=> Glycerone phosphate. sn-Glycerol 3-phosphate + NAD+ <=> Glycerone phosphate + NADH + H+ (R00842, EC 1.1.1.8). Catalysed by glycerol-3-phosphate dehydrogenase (NAD+): GPD1 (137201900), GPD1L (137232196).
- 2-Acetyl-1-alkyl-sn-glycero-3-phosphocholine <=> 1-Organyl-2-lyso-sn-glycero-3-phosphocholine. Acetyl-CoA + 1-Organyl-2-lyso-sn-glycero-3-phosphocholine <=> CoA + 2-Acetyl-1-alkyl-sn-glycero-3-phosphocholine (R03437, EC 2.3.1.67). Catalysed by lysophospholipid acyltransferase: LPCAT4 (137226657).
- 1-Organyl-2-lyso-sn-glycero-3-phosphocholine <=> 1-Radyl-2-acyl-sn-glycero-3-phosphocholine. 1-Radyl-2-acyl-sn-glycero-3-phosphocholine + H2O <=> 1-Organyl-2-lyso-sn-glycero-3-phosphocholine + Carboxylate (R07387, EC 3.1.1.4). Catalysed by secretory phospholipase A2: PLA2G3, PLA2G1B, PLA2G12B, PLA2G5, LOC137216501, PLA2G12A; phospholipase B1, membrane-associated: PLB1; cytosolic phospholipase A2: PLA2G4A, PLA2G4B, PLA2G4E, PLA2G4D, PLA2G4F; calcium-independent phospholipase A2: PLA2G6.
- 2-Acetyl-1-alkyl-sn-glycero-3-phosphocholine <=> 1-Organyl-2-lyso-sn-glycero-3-phosphocholine. 2-Acetyl-1-alkyl-sn-glycero-3-phosphocholine + H2O <=> 1-Organyl-2-lyso-sn-glycero-3-phosphocholine + Acetate (R04452, EC 3.1.1.47). Catalysed by platelet-activating factor acetylhydrolase IB subunit beta/gamma: PAFAH1B3 (137215352), PAFAH1B2 (137230899).
- N-Acetyl-D-glucosamine 6-phosphate <=> D-Glucosamine 6-phosphate. N-Acetyl-D-glucosamine 6-phosphate + H2O <=> D-Glucosamine 6-phosphate + Acetate (R02059, EC 3.5.1.25). Catalysed by N-acetylglucosamine-6-phosphate deacetylase: AMDHD2 (137207282).
- cis-4-Hydroxy-D-proline <=> 1-Pyrroline-4-hydroxy-2-carboxylate. cis-4-Hydroxy-D-proline + Oxygen <=> 1-Pyrroline-4-hydroxy-2-carboxylate + Hydrogen peroxide (R04221, EC 1.4.3.3). Catalysed by D-amino-acid oxidase: DAO.
- Calcidiol <=> Secalciferol. Calcidiol + 2 Reduced adrenal ferredoxin + 2 H+ + Oxygen <=> Secalciferol + 2 Oxidized adrenal ferredoxin + H2O (R09516, EC 1.14.15.16). Catalysed by vitamin D3 24-hydroxylase: CYP24A1 (137208089).
- Calcitriol <=> Calcitetrol. Calcitriol + 2 Reduced adrenal ferredoxin + 2 H+ + Oxygen <=> Calcitetrol + 2 Oxidized adrenal ferredoxin + H2O (R09515, EC 1.14.15.16). Catalysed by vitamin D3 24-hydroxylase: CYP24A1.
- 1-Acylglycerol <=> 1,2-Diacyl-sn-glycerol. Acyl-CoA + 1-Acylglycerol <=> CoA + 1,2-Diacyl-sn-glycerol (R03755, EC 2.3.1.22). Catalysed by 2-acylglycerol O-acyltransferase 1: MOGAT1 (137226156).
- 1-Acylglycerol <=> 1,2-Diacyl-sn-glycerol. 2,3-Dehydroacyl-CoA + 1-Acylglycerol <=> CoA + 1,2-Diacyl-sn-glycerol (R03756, EC 2.3.1.22). Catalysed by 2-acylglycerol O-acyltransferase 1: MOGAT1.
- Lactosylceramide <=> Globotriaosylceramide. H2O + Globotriaosylceramide <=> D-Galactose + Lactosylceramide (R05961, EC 3.2.1.22). Catalysed by alpha-galactosidase: GLA.
- Lactosylceramide <=> iGb3-Cer. UDP-D-galactose + Lactosylceramide <=> UDP + iGb3-Cer (R11320, EC 2.4.1.87). Catalysed by alpha-1,3-galactosyltransferase 2: A3GALT2 (137208760).
- GM3 <=> GM2. UDP-N-acetyl-D-galactosamine + GM3 <=> UDP + GM2 (R05939, EC 2.4.1.92). Catalysed by (N-Acetylneuraminyl)-galactosylglucosylceramide N-acetylgalactosaminyltransferase: B4GALNT1 (137202110).
- GM2 <=> GM1. UDP-D-galactose + GM2 <=> UDP + GM1 (R05941, EC 2.4.1.62). Catalysed by ganglioside galactosyltransferase: B3GALT4 (137232131).
- GD1a <=> GT1a. CMP-N-acetylneuraminate + GD1a <=> CMP + GT1a (R05943, EC 2.4.3.-). Catalysed by alpha-N-acetyl-neuraminate alpha-2,8-sialyltransferase (sialyltransferase 8E): ST8SIA5.
- GD3 <=> GD2. UDP-N-acetyl-D-galactosamine + GD3 <=> UDP + GD2 (R05946, EC 2.4.1.92). Catalysed by (N-Acetylneuraminyl)-galactosylglucosylceramide N-acetylgalactosaminyltransferase: B4GALNT1.
- GD2 <=> GD1b. UDP-D-galactose + GD2 <=> UDP + GD1b (R05948, EC 2.4.1.62). Catalysed by ganglioside galactosyltransferase: B3GALT4.
- GT1b <=> GQ1b. CMP-N-acetylneuraminate + GT1b <=> CMP + GQ1b (R05950, EC 2.4.99.-). Catalysed by alpha-N-acetyl-neuraminate alpha-2,8-sialyltransferase (sialyltransferase 8E): ST8SIA5.
- GT3 <=> GT2. UDP-N-acetyl-D-galactosamine + GT3 <=> UDP + GT2 (R05952, EC 2.4.1.92). Catalysed by (N-Acetylneuraminyl)-galactosylglucosylceramide N-acetylgalactosaminyltransferase: B4GALNT1.
- GT2 <=> GT1c. UDP-D-galactose + GT2 <=> UDP + GT1c (R05953, EC 2.4.1.62). Catalysed by ganglioside galactosyltransferase: B3GALT4.
- Choline phosphate <=> Choline. Choline phosphate + H2O <=> Choline + Orthophosphate (R06871, EC 3.1.3.75). Catalysed by phosphoethanolamine/phosphocholine phosphatase: PHOSPHO1 (137213121).
- Phosphatidylethanolamine <=> Phosphatidate. Phosphatidylethanolamine + H2O <=> Ethanolamine + Phosphatidate (R02051, EC 3.1.4.4). Catalysed by phospholipase D3/4: PLD3, PLD4.
- D-Glucose 6-phosphate <=> D-Glucose. ATP + D-Glucose <=> ADP + D-Glucose 6-phosphate (R00299, EC 2.7.1.1). Catalysed by hexokinase: HK2, HK1, HKDC1, HK3.
- D-Glucose 6-phosphate <=> D-Glucose. D-Glucose 6-phosphate + H2O <=> D-Glucose + Orthophosphate (R00303, EC 3.1.3.9). Catalysed by glucose-6-phosphatase: G6PC1, G6PC3, G6PC2.
- D-Glucose 6-phosphate <=> 1D-myo-Inositol 3-phosphate (R07324, EC 5.5.1.4). Catalysed by myo-inositol-1-phosphate synthase: ISYNA1 (137222281).
- D-Ornithine <=> 5-Amino-2-oxopentanoic acid. D-Ornithine + H2O + Oxygen <=> 5-Amino-2-oxopentanoic acid + Ammonia + Hydrogen peroxide (R02457, EC 1.4.3.3). Catalysed by D-amino-acid oxidase: DAO.
- Lactosylceramide <=> GA2. UDP-N-acetyl-D-galactosamine + Lactosylceramide <=> UDP + GA2 (R05938, EC 2.4.1.92). Catalysed by (N-Acetylneuraminyl)-galactosylglucosylceramide N-acetylgalactosaminyltransferase: B4GALNT1.
- GA2 <=> Asialo-GM1. UDP-D-galactose + GA2 <=> UDP + Asialo-GM1 (R05956, EC 2.4.1.62). Catalysed by ganglioside galactosyltransferase: B3GALT4.
- GM1b <=> GD1c. CMP-N-acetylneuraminate + GM1b <=> CMP + GD1c (R05958). Catalysed by alpha-N-acetyl-neuraminate alpha-2,8-sialyltransferase (sialyltransferase 8E): ST8SIA5.
- Lactosylceramide <=> Lactosylceramide sulfate. 3'-Phosphoadenylyl sulfate + Lactosylceramide <=> Adenosine 3',5'-bisphosphate + Lactosylceramide sulfate (R12960, EC 2.8.2.11). Catalysed by galactosylceramide sulfotransferase: GAL3ST1.
- Lactosylceramide sulfate <=> Gangliotriaosylceramide-II3 sulfate. UDP-N-acetyl-D-galactosamine + Lactosylceramide sulfate <=> UDP + Gangliotriaosylceramide-II3 sulfate (R12962, EC 2.4.1.92). Catalysed by (N-Acetylneuraminyl)-galactosylglucosylceramide N-acetylgalactosaminyltransferase: B4GALNT1.
- Lactosylceramide <=> Lactosylceramide sulfate. Lactosylceramide sulfate + H2O <=> Lactosylceramide + Sulfate (R12961, EC 3.1.6.8). Catalysed by arylsulfatase A: ARSA.
- Glutathione <=> Cys-Gly. Glutathione + H2O <=> Cys-Gly + L-Glutamate (R00494, EC 3.4.19.13). Catalysed by gamma-glutamyltranspeptidase / glutathione hydrolase / leukotriene-C4 hydrolase: GGT1 (137203607).
- Cys-Gly <=> Glycine + L-Cysteine. Cys-Gly + H2O <=> L-Cysteine + Glycine (R00899, EC 3.4.11.2). Catalysed by aminopeptidase N: ANPEP (137201965).
- Glutathione <=> (5-L-Glutamyl)-L-amino acid. Glutathione + L-Amino acid <=> Cys-Gly + (5-L-Glutamyl)-L-amino acid (R01262, EC 2.3.2.2). Catalysed by gamma-glutamyltranspeptidase / glutathione hydrolase / leukotriene-C4 hydrolase: GGT1.
- (5-L-Glutamyl)-L-amino acid <=> 5-Oxoproline. (5-L-Glutamyl)-L-amino acid <=> 5-Oxoproline + L-Amino acid (R03749, EC 4.3.2.9). Catalysed by gamma-glutamylcyclotransferase: GGCT.
- Glutathione <=> R-S-Glutathione. RX + Glutathione <=> Halide + R-S-Glutathione (R03522, EC 2.5.1.18). Catalysed by prostaglandin-H2 D-isomerase / glutathione transferase: HPGDS (137224030); glutathione S-transferase kappa 1: GSTK1 (137229404).
- R-S-Glutathione <=> R-S-Cysteinylglycine. R-S-Glutathione + H2O <=> R-S-Cysteinylglycine + L-Glutamate (R03916, EC 2.3.2.2). Catalysed by gamma-glutamyltranspeptidase / glutathione hydrolase / leukotriene-C4 hydrolase: GGT1.
- R-S-Cysteinylglycine <=> S-Substituted L-cysteine. R-S-Cysteinylglycine + H2O <=> S-Substituted L-cysteine + Glycine (R04951, EC 3.4.11.2). Catalysed by aminopeptidase N: ANPEP.
